Cardiolipin Biosynthesis CL(i-13:0/i-16:0/a-21:0/a-25:0) (SMP0058264, PW059189)

Organism: Homo sapiens
Category: Disease

Description
Cardiolipin (CL) is an important component of the inner mitochondrial membrane where it constitutes about 20% of the total lipid composition. It is essential for the optimal function of numerous enzymes that are involved in mitochondrial energy metabolism. (Wikipedia) Cardiolipin biosynthesis occurs mainly in the mitochondria, but there also exists an alternative synthesis route for CDP-diacylglycerol that takes place in the endoplasmic reticulum. This second route may supplement this pathway. All membrane-localized enzymes are coloured dark green in the image. First, dihydroxyacetone phosphate (or glycerone phosphate) from glycolysis is used by the cytosolic enzyme glycerol-3-phosphate dehydrogenase [NAD(+)] to synthesize sn-glycerol 3-phosphate. Second, the mitochondrial outer membrane enzyme glycerol-3-phosphate acyltransferase esterifies an acyl-group to the sn-1 position of sn-glycerol 3-phosphate to form 1-acyl-sn-glycerol 3-phosphate (lysophosphatidic acid or LPA). Third, the enzyme 1-acyl-sn-glycerol-3-phosphate acyltransferase converts LPA into phosphatidic acid (PA or 1,2-diacyl-sn-glycerol 3-phosphate) by esterifying an acyl-group to the sn-2 position of the glycerol backbone. PA is then transferred to the inner mitochondrial membrane to continue cardiolipin synthesis. Fourth, magnesium-dependent phosphatidate cytidylyltransferase catalyzes the conversion of PA into CDP-diacylglycerol. Fifth, CDP-diacylglycerol--glycerol-3-phosphate 3-phosphatidyltransferase synthesizes phosphatidylglycerophosphate (PGP). Sixth, phosphatidylglycerophosphatase and protein-tyrosine phosphatase dephosphorylates PGP to form phosphatidylglycerol (PG). Last, cardiolipin synthase catalyzes the synthesis of cardiolipin by transferring a phosphatidyl group from a second CDP-diacylglycerol to PG. It requires a divalent metal cation cofactor. Newly synthesized cardiolipins undergo remodeling, a process carried out by the enzyme tafazzin. A mutated tafazzin gene disrupts this post-synthetic remodeling and causes Barth syndrome (BTHS), an X-linked human disease (PMID: 16973164). BTHS patients seem to lack acyl specificity and consequently, many potential cardiolipin species can exist (PMID: 16226238).

Steps
1. NADH + Dihydroxyacetone phosphate + Hydrogen Ion => NAD + Glycerol 3-phosphate; enzyme: Glycerol-3-phosphate dehydrogenase [NAD(+)], cytoplasmic (GPD1)
2. Isotridecanoyl-CoA + Glycerol 3-phosphate => Coenzyme A + LPA(i-13:0/0:0); enzyme: Glycerol-3-phosphate acyltransferase 1, mitochondrial (GPAM)
3. LPA(i-13:0/0:0) + Isohexadecanoyl-CoA => Coenzyme A + PA(i-13:0/i-16:0); enzyme: 1-acyl-sn-glycerol-3-phosphate acyltransferase epsilon (AGPAT5)
4. PA(i-13:0/i-16:0) + Cytidine triphosphate => CDP-DG(i-13:0/i-16:0) + Pyrophosphate; enzyme: Phosphatidate cytidylyltransferase 2 (CDS2); EC 2.7.7.41
5. CDP-DG(i-13:0/i-16:0) + Glycerol 3-phosphate => Cytidine monophosphate + PGP(i-13:0/i-16:0); enzyme: CDP-diacylglycerol--glycerol-3-phosphate 3-phosphatidyltransferase, mitochondrial (PGS1); EC 2.7.8.5
6. Water + PGP(i-13:0/i-16:0) => PG(i-13:0/i-16:0) + Phosphate; enzyme: Phosphatidylglycerophosphatase and protein-tyrosine phosphatase 1 (PTPMT1)
7. PG(i-13:0/i-16:0) + CDP-DG(a-21:0/a-25:0) => Cytidine monophosphate + CL(i-13:0/i-16:0/a-21:0/a-25:0); enzyme: Cardiolipin synthase (CRLS1)

Linked pathways
Glycolysis via Dihydroxyacetone phosphate

Proteins
Phosphatidate cytidylyltransferase 2 (CDS2, O95674); Cardiolipin synthase (CRLS1, Q9UJA2); CDP-diacylglycerol--glycerol-3-phosphate 3-phosphatidyltransferase, mitochondrial (PGS1, Q32NB8); Glycerol-3-phosphate acyltransferase 1, mitochondrial (GPAM, Q9HCL2); Glycerol-3-phosphate dehydrogenase [NAD(+)], cytoplasmic (GPD1, P21695); Phosphatidylglycerophosphatase and protein-tyrosine phosphatase 1 (PTPMT1, Q8WUK0); 1-acyl-sn-glycerol-3-phosphate acyltransferase epsilon (AGPAT5, Q9NUQ2)

Metabolites
CDP-DG(a-21:0/a-25:0); CDP-DG(i-13:0/i-16:0); CL(i-13:0/i-16:0/a-21:0/a-25:0); Coenzyme A; Cytidine monophosphate; Cytidine triphosphate; Dihydroxyacetone phosphate; Glycerol 3-phosphate; Hydrogen Ion; Isohexadecanoyl-CoA; Isotridecanoyl-CoA; LPA(i-13:0/0:0); NAD; NADH; PA(i-13:0/i-16:0); PG(i-13:0/i-16:0); PGP(i-13:0/i-16:0); Phosphate; Pyrophosphate; Water

References
PMID 16678169, PMID 21173190, PMID 22409430, PMID 18238778, PMID 16460752, PMID 24549054, PMID 7772607, PMID 14702039, PMID 17974005